Peptidoglycan biosynthesis in Kosakonia sacchari SP1
Subsystem of KBase model GCF_000300455.3, a genome-scale metabolic model of Kosakonia sacchari SP1. It holds 7 reactions and 4 genes.
The model file names no subsystems; reactions are grouped by the subsystem or pathway that their identifiers have in BiGG, VMH, KEGG or MetaCyc, so a group may be only a fragment of its pathway.

reaction | equation | compartment | EC | gene rule | PMID
Undecaprenyl-diphosphate phosphohydrolase | H2O + Bactoprenyl diphosphate → Phosphate + 2 H+ + Undecaprenylphosphate | cytosol | 3.6.1.27 | bacA [C813_RS26065] | -
UDPMurAc(oyl-L-Ala-D-gamma-Glu-L-Lys-D-Ala-D-Ala):undecaprenyl-phosphate phospho-N-acetylmuramoyl-pentapeptide-transferase | Undecaprenylphosphate + UDPMurAc(oyl-L-Ala-D-gamma-Glu-L-Lys-D-Ala-D-Ala) ⇌ UMP + MurAc(oyl-L-Ala-D-gamma-Glu-L-Lys-D-Ala-D-Ala)-diphospho- undecaprenol | cytosol | 2.7.8.13 | mraY [C813_RS42110] | -
UDP-N-acetylmuramoyl-L-alanyl-gamma-D-glutamyl-meso-2,6-diaminopimeloyl-D-alanyl-D-alanine:undecaprenyl-phosphate phospho-N-acetylmuramoyl-pentapeptide-transferase | Undecaprenylphosphate + UDP-N-acetylmuramoyl-L-alanyl-D-glutamyl-6-carboxy-L-lysyl-D-alanyl- D-alanine ⇌ UMP + Undecaprenyl-diphospho-N-acetylmuramoyl-L-alanyl-D-glutamyl-meso-2-6-diaminopimeloyl-D-alanyl-D-alanine | cytosol | 2.7.8.13 | mraY [C813_RS42110] | -
UDP-N-acetyl-D-glucosamine:undecaprenyl-diphospho-N-acetylmuramoyl-L-alanyl-gamma-D-glutamyl-meso-2,6-diaminopimeloyl-D-alanyl-D-alanine 4-beta-N-acetylglucosaminlytransferase | UDP-N-acetylglucosamine + Undecaprenyl-diphospho-N-acetylmuramoyl-L-alanyl-D-glutamyl-meso-2-6-diaminopimeloyl-D-alanyl-D-alanine ⇌ UDP + Undecaprenyl-diphospho-N-acetylmuramoyl--N-acetylglucosamine-L-ala-D-glu-meso-2-6-diaminopimeloyl-D-ala-D-ala | cytosol | 2.4.1.227 | murG [C813_RS42095] | -
Undecaprenyl-diphospho-N-acetylmuramoyl-(N-acetylglucosamine)- | ATP + NH3 + Undecaprenyl-diphospho-N-acetylmuramoyl--N-acetylglucosamine-L-ala-D-glu-meso-2-6-diaminopimeloyl-D-ala-D-ala → ADP + Phosphate + H+ + Undecaprenyl-diphospho-N-acetylmuramoyl-(N-acetylglucosamine)-L-alanyl-D-glutaminyl-meso-2,6-diaminopimeloyl-D-alanyl-D-alanine | cytosol | 6.3.1.2 | glnA [C813_RS45820] | -
UDP-N-acetyl-D-glucosamine:N-acetyl-alpha-D-muramyl(oyl-L-Ala-gamma-D-Glu-L-Lys-D-Ala-D-Ala)-diphosphoundecaprenol 4-beta-N-acetylglucosaminlytransferase | UDP-N-acetylglucosamine + MurAc(oyl-L-Ala-D-gamma-Glu-L-Lys-D-Ala-D-Ala)-diphospho- undecaprenol ⇌ UDP + Undecaprenyl-diphospho-N-acetylmuramoyl-(N-acetylglucosamine)-L-alanyl-gamma-D-glutamyl-L-lysyl-D-alanyl-D-alanine | cytosol | 2.4.1.227 | murG [C813_RS42095] | -
Undecaprenyl-diphospho-N-acetylmuramoyl-(N-acetylglucosamine)-L-alanyl-gamma-D-glutamyl-L-lysyl-D-alanyl-D-alanine:ammonia ligase (ADP-forming) | ATP + NH3 + Undecaprenyl-diphospho-N-acetylmuramoyl-(N-acetylglucosamine)-L-alanyl-gamma-D-glutamyl-L-lysyl-D-alanyl-D-alanine → ADP + Phosphate + H+ + Undecaprenyl-diphospho-N-acetylmuramoyl-(N-acetylglucosamine)-L-alanyl-D-isoglutaminyl-L-lysyl-D-alanyl-D-alanine | cytosol | 6.3.5.- | glnA [C813_RS45820] | -